Microbial metabolism in diverse environments - Halomonas sp. TD01 (part 1 of 2)
KEGG pathway hbp01120
Organism: Halomonas sp. TD01 (Prokaryotes > Bacteria > other Gammaproteobacteria > Halomonas)
The steps and any description are KEGG's general ones. This genome's genes are matched to them by orthology.
Class: Pathway map

## Methylcitrate cycle (module M00982, complete in this genome)
Step 1: Oxaloacetate + Propanoyl-CoA <=> 2-Methylcitrate. 2-Methylcitrate + CoA <=> Propanoyl-CoA + Oxaloacetate + H2O (R00931, EC 2.3.3.5). Catalysed by 2-methylcitrate synthase: HPTD01_3742.
Step 2: 2-Methylcitrate <=> 2-Methyl-trans-aconitate. 2-Methylcitrate <=> 2-Methyl-trans-aconitate + H2O (R11263, EC 4.2.1.117). Catalysed by 2-methylcitrate dehydratase (2-methyl-trans-aconitate forming): HPTD01_3741.
Step 3: 2-Methyl-trans-aconitate <=> (Z)-But-2-ene-1,2,3-tricarboxylate (R11264, EC 5.3.3.-). Catalysed by 2-methylaconitate isomerase: HPTD01_3740.
Step 4: (Z)-But-2-ene-1,2,3-tricarboxylate <=> (2S,3R)-3-Hydroxybutane-1,2,3-tricarboxylate. (2S,3R)-3-Hydroxybutane-1,2,3-tricarboxylate <=> (Z)-But-2-ene-1,2,3-tricarboxylate + H2O (R04425, EC 4.2.1.99). Catalysed by aconitate hydratase 2 / 2-methylisocitrate dehydratase: HPTD01_3302; aconitate hydratase A / 2-methylisocitrate dehydratase: HPTD01_1756.
Step 5: (2S,3R)-3-Hydroxybutane-1,2,3-tricarboxylate <=> Succinate. (2S,3R)-3-Hydroxybutane-1,2,3-tricarboxylate <=> Pyruvate + Succinate (R00409, EC 4.1.3.30). Catalysed by isocitrate/methylisocitrate lyase: HPTD01_48; methylisocitrate lyase: HPTD01_3743.
Step 6: Succinate <=> Fumarate. Quinone + Succinate <=> Hydroquinone + Fumarate (R02164, EC 1.3.5.1). Catalysed by succinate dehydrogenase flavoprotein subunit: HPTD01_91; succinate dehydrogenase iron-sulfur subunit: HPTD01_90; succinate dehydrogenase cytochrome b subunit: HPTD01_93; succinate dehydrogenase membrane anchor subunit: HPTD01_92; succinate dehydrogenase flavoprotein subunit: HPTD01_2878; succinate dehydrogenase iron-sulfur subunit: HPTD01_2879; succinate dehydrogenase subunit C: HPTD01_2880; succinate dehydrogenase subunit D: HPTD01_2881.
Step 7: Fumarate <=> (S)-Malate. (S)-Malate <=> Fumarate + H2O (R01082, EC 4.2.1.2). Catalysed by fumarate hydratase, class I: HPTD01_3089; fumarate hydratase, class II: HPTD01_3330.
Step 8: (S)-Malate <=> Oxaloacetate. (S)-Malate + NAD+ <=> Oxaloacetate + NADH + H+ (R00342, EC 1.1.1.37). Catalysed by malate dehydrogenase: HPTD01_2415.

## Ectoine biosynthesis, aspartate => ectoine (module M00033, complete in this genome)
Step 1: L-Aspartate <=> 4-Phospho-L-aspartate. ATP + L-Aspartate <=> ADP + 4-Phospho-L-aspartate (R00480, EC 2.7.2.4). Catalysed by aspartate kinase: HPTD01_415.
Step 2: 4-Phospho-L-aspartate <=> L-Aspartate 4-semialdehyde. L-Aspartate 4-semialdehyde + Orthophosphate + NADP+ <=> 4-Phospho-L-aspartate + NADPH + H+ (R02291, EC 1.2.1.11). Catalysed by aspartate-semialdehyde dehydrogenase: HPTD01_3358.
Step 3: L-Aspartate 4-semialdehyde <=> L-2,4-Diaminobutanoate. L-Glutamate + L-Aspartate 4-semialdehyde <=> 2-Oxoglutarate + L-2,4-Diaminobutanoate (R06977, EC 2.6.1.76). Catalysed by diaminobutyrate-2-oxoglutarate transaminase: HPTD01_3120; L-2,4-diaminobutyrate transaminase: HPTD01_2006.
Step 4: L-2,4-Diaminobutanoate <=> N(gamma)-Acetyldiaminobutyrate. L-2,4-Diaminobutanoate + Acetyl-CoA <=> N(gamma)-Acetyldiaminobutyrate + CoA (R06978, EC 2.3.1.178). Catalysed by L-2,4-diaminobutyric acid acetyltransferase: HPTD01_3119.
Step 5: N(gamma)-Acetyldiaminobutyrate <=> Ectoine. N(gamma)-Acetyldiaminobutyrate <=> H2O + Ectoine (R06979, EC 4.2.1.108). Catalysed by L-ectoine synthase: HPTD01_3121.

## Pentose phosphate pathway, non-oxidative phase, fructose-6P => ribose-5P (module M00007, complete in this genome)
Step 1: D-Fructose 6-phosphate + D-Glyceraldehyde 3-phosphate <=> D-Erythrose 4-phosphate + D-Xylulose 5-phosphate (R01067, EC 2.2.1.1). Catalysed by transketolase: HPTD01_1100.
Step 2: D-Erythrose 4-phosphate + D-Fructose 6-phosphate <=> Sedoheptulose 7-phosphate + D-Glyceraldehyde 3-phosphate. Sedoheptulose 7-phosphate + D-Glyceraldehyde 3-phosphate <=> D-Erythrose 4-phosphate + D-Fructose 6-phosphate (R08575, EC 2.2.1.2). Catalysed by transaldolase: HPTD01_3709.
Step 3: Sedoheptulose 7-phosphate + D-Glyceraldehyde 3-phosphate <=> D-Ribose 5-phosphate + D-Xylulose 5-phosphate (R01641, EC 2.2.1.1). Catalysed by transketolase: HPTD01_1100.
Step 4: D-Xylulose 5-phosphate <=> D-Ribulose 5-phosphate. D-Ribulose 5-phosphate <=> D-Xylulose 5-phosphate (R01529, EC 5.1.3.1). Catalysed by ribulose-phosphate 3-epimerase: HPTD01_3769.
Step 5: D-Ribulose 5-phosphate <=> D-Ribose 5-phosphate. D-Ribose 5-phosphate <=> D-Ribulose 5-phosphate (R01056, EC 5.3.1.6). Catalysed by ribose 5-phosphate isomerase A: HPTD01_1134.

## Entner-Doudoroff pathway, glucose-6P => glyceraldehyde-3P + pyruvate (module M00008, complete in this genome)
Step 1: beta-D-Glucose 6-phosphate <=> D-Glucono-1,5-lactone 6-phosphate. beta-D-Glucose 6-phosphate + NADP+ <=> D-Glucono-1,5-lactone 6-phosphate + NADPH + H+ (R02736, EC 1.1.1.363, 1.1.1.49). Catalysed by glucose-6-phosphate 1-dehydrogenase: HPTD01_3555.
Step 2: D-Glucono-1,5-lactone 6-phosphate <=> 6-Phospho-D-gluconate. D-Glucono-1,5-lactone 6-phosphate + H2O <=> 6-Phospho-D-gluconate (R02035, EC 3.1.1.31). Catalysed by 6-phosphogluconolactonase: HPTD01_3554.
Step 3: 6-Phospho-D-gluconate <=> 2-Dehydro-3-deoxy-6-phospho-D-gluconate. 6-Phospho-D-gluconate <=> 2-Dehydro-3-deoxy-6-phospho-D-gluconate + H2O (R02036, EC 4.2.1.12). Catalysed by phosphogluconate dehydratase: HPTD01_3548.
Step 4: 2-Dehydro-3-deoxy-6-phospho-D-gluconate <=> D-Glyceraldehyde 3-phosphate + Pyruvate (R05605, EC 4.1.2.14). Catalysed by 2-dehydro-3-deoxyphosphogluconate aldolase / (4S)-4-hydroxy-2-oxoglutarate aldolase: HPTD01_3553.

## Ectoine degradation, ectoine => aspartate (module M00919, complete in this genome)
Step 1: Ectoine <=> N(alpha)-Acetyl-L-2,4-diaminobutyrate. Ectoine + H2O <=> N(alpha)-Acetyl-L-2,4-diaminobutyrate (R09800, EC 3.5.4.44). Catalysed by ectoine hydrolase: HPTD01_1998.
Step 2: N(alpha)-Acetyl-L-2,4-diaminobutyrate <=> L-2,4-Diaminobutanoate. N(alpha)-Acetyl-L-2,4-diaminobutyrate + H2O <=> L-2,4-Diaminobutanoate + Acetate (R09801, EC 3.5.1.125). Catalysed by N2-acetyl-L-2,4-diaminobutanoate deacetylase: HPTD01_1999.
Step 3: L-2,4-Diaminobutanoate <=> L-Aspartate 4-semialdehyde. Reaction R06977 (HPTD01_3120, HPTD01_2006), as in step 3 of module M00033.
Step 4: L-Aspartate 4-semialdehyde <=> L-Aspartate. L-Aspartate 4-semialdehyde + NAD+ + H2O <=> L-Aspartate + NADH + H+ (R09805, EC 1.2.1.-). Catalysed by aspartate-semialdehyde dehydrogenase: HPTD01_2005.

## Dissimilatory nitrate reduction, nitrate => ammonia (module M00530, complete in this genome)
Step 1: Nitrate <=> Nitrite. Nitrite + Acceptor + H2O <=> Nitrate + Reduced acceptor (R00798, EC 1.7.99.-). Catalysed by nitrate reductase / nitrite oxidoreductase, alpha subunit: HPTD01_2867; nitrate reductase / nitrite oxidoreductase, beta subunit: HPTD01_2868; assimilatory nitrate reductase catalytic subunit: HPTD01_271; nitrate reductase gamma subunit: HPTD01_2870. Alternatively: Nitrate + Hydroquinone <=> Nitrite + Quinone + H2O (R09497, EC 1.7.5.1). Catalysed by nitrate reductase / nitrite oxidoreductase, alpha subunit: HPTD01_2867; nitrate reductase / nitrite oxidoreductase, beta subunit: HPTD01_2868; nitrate reductase gamma subunit: HPTD01_2870.
Step 2: Nitrite <=> Ammonia. Ammonia + 3 NAD+ + 2 H2O <=> Nitrite + 3 NADH + 3 H+ (R00787, EC 1.7.1.15, 1.7.1.4). Catalysed by nitrite reductase (NADH) large subunit: HPTD01_274; nitrite reductase (NADH) small subunit: HPTD01_275; nitrite reductase [NAD(P)H] large subunit: HPTD01_273.

## Phosphate acetyltransferase-acetate kinase pathway, acetyl-CoA => acetate (module M00579, complete in this genome)
Step 1: Acetyl-CoA <=> Acetyl phosphate. Acetyl-CoA + Orthophosphate <=> CoA + Acetyl phosphate (R00230, EC 2.3.1.8). Catalysed by phosphate acetyltransferase: HPTD01_2910; phosphate acetyltransferase: HPTD01_214.
Step 2: Acetyl phosphate <=> Acetate. ATP + Acetate <=> ADP + Acetyl phosphate (R00315, EC 2.7.2.1). Catalysed by acetate kinase: HPTD01_213, HPTD01_2911.

## Reductive pentose phosphate cycle (Calvin cycle) (module M00165, partly present)
Step 1: CO2 + D-Ribulose 1,5-bisphosphate <=> 3-Phospho-D-glycerate. Reaction R00024. No gene is listed for this step.
Step 2: 3-Phospho-D-glycerate <=> 3-Phospho-D-glyceroyl phosphate. ATP + 3-Phospho-D-glycerate <=> ADP + 3-Phospho-D-glyceroyl phosphate (R01512, EC 2.7.2.3). Catalysed by phosphoglycerate kinase: HPTD01_1104.
Step 3: 3-Phospho-D-glyceroyl phosphate <=> D-Glyceraldehyde 3-phosphate. D-Glyceraldehyde 3-phosphate + Orthophosphate + NAD+ <=> 3-Phospho-D-glyceroyl phosphate + NADH + H+ (R01061, EC 1.2.1.12). Catalysed by glyceraldehyde 3-phosphate dehydrogenase (phosphorylating): HPTD01_3410, HPTD01_3580.
Step 4: D-Glyceraldehyde 3-phosphate <=> Glycerone phosphate (R01015, EC 5.3.1.1). Catalysed by triosephosphate isomerase (TIM): HPTD01_802.
Step 5: D-Glyceraldehyde 3-phosphate + Glycerone phosphate <=> D-Fructose 1,6-bisphosphate. D-Fructose 1,6-bisphosphate <=> Glycerone phosphate + D-Glyceraldehyde 3-phosphate (R01068, EC 4.1.2.13). Catalysed by fructose-bisphosphate aldolase, class II: HPTD01_1105.
Step 6: D-Fructose 1,6-bisphosphate <=> D-Fructose 6-phosphate. Reaction R00762. No gene is listed for this step.
Step 7: D-Fructose 6-phosphate + D-Glyceraldehyde 3-phosphate <=> D-Erythrose 4-phosphate + D-Xylulose 5-phosphate. Reaction R01067 (HPTD01_1100), as in step 1 of module M00007.
Step 8: D-Erythrose 4-phosphate + Glycerone phosphate <=> Sedoheptulose 1,7-bisphosphate. Sedoheptulose 1,7-bisphosphate <=> Glycerone phosphate + D-Erythrose 4-phosphate (R01829, EC 4.1.2.13). Catalysed by fructose-bisphosphate aldolase, class II: HPTD01_1105.
Step 9: From the product of step 7: D-Erythrose 4-phosphate + D-Fructose 6-phosphate <=> Sedoheptulose 7-phosphate + D-Glyceraldehyde 3-phosphate. Reaction R08575 (HPTD01_3709), as in step 2 of module M00007.
Step 10: From the product of step 8: Sedoheptulose 1,7-bisphosphate <=> Sedoheptulose 7-phosphate. Reaction R01845. No gene is listed for this step.
Step 11: Sedoheptulose 7-phosphate + D-Glyceraldehyde 3-phosphate <=> D-Ribose 5-phosphate + D-Xylulose 5-phosphate. Reaction R01641 (HPTD01_1100), as in step 3 of module M00007.
Step 12: D-Ribose 5-phosphate <=> D-Ribulose 5-phosphate. Reaction R01056 (HPTD01_1134), as in step 5 of module M00007.
Step 13: From the product of step 11: D-Xylulose 5-phosphate <=> D-Ribulose 5-phosphate. Reaction R01529 (HPTD01_3769), as in step 4 of module M00007.
Step 14: D-Ribulose 5-phosphate <=> D-Ribulose 1,5-bisphosphate. ATP + D-Ribulose 5-phosphate <=> ADP + D-Ribulose 1,5-bisphosphate (R01523, EC 2.7.1.19). Catalysed by phosphoribulokinase: HPTD01_2347.

## Pentose phosphate pathway (Pentose phosphate cycle) (module M00004, partly present)
Step 1: beta-D-Glucose 6-phosphate <=> D-Glucono-1,5-lactone 6-phosphate. Reaction R02736 (HPTD01_3555), as in step 1 of module M00008. Alternatively: beta-D-Glucose 6-phosphate + NAD+ <=> D-Glucono-1,5-lactone 6-phosphate + NADH + H+ (R10907, EC 1.1.1.363). Catalysed by glucose-6-phosphate 1-dehydrogenase: HPTD01_3555.
Step 2: D-Glucono-1,5-lactone 6-phosphate <=> 6-Phospho-D-gluconate. Reaction R02035 (HPTD01_3554), as in step 2 of module M00008.
Step 3: 6-Phospho-D-gluconate <=> D-Ribulose 5-phosphate. Reaction R01528 or R10221. No gene is listed for this step.
Step 4: D-Ribulose 5-phosphate <=> D-Xylulose 5-phosphate. Reaction R01529 (HPTD01_3769), as in step 4 of module M00007.
Step 5: From the product of step 3: D-Ribulose 5-phosphate <=> D-Ribose 5-phosphate. Reaction R01056 (HPTD01_1134), as in step 5 of module M00007.
Step 6: D-Ribose 5-phosphate + D-Xylulose 5-phosphate <=> Sedoheptulose 7-phosphate + D-Glyceraldehyde 3-phosphate. Reaction R01641 (HPTD01_1100), as in step 3 of module M00007.
Step 7: Sedoheptulose 7-phosphate + D-Glyceraldehyde 3-phosphate <=> D-Erythrose 4-phosphate + D-Fructose 6-phosphate. Reaction R08575 (HPTD01_3709), as in step 2 of module M00007.
Step 8: D-Erythrose 4-phosphate + D-Xylulose 5-phosphate <=> D-Fructose 6-phosphate + D-Glyceraldehyde 3-phosphate. Reaction R01067 (HPTD01_1100), as in step 1 of module M00007.
Step 9: D-Fructose 6-phosphate <=> alpha-D-Glucose 6-phosphate. alpha-D-Glucose 6-phosphate <=> D-Fructose 6-phosphate (R13199, EC 5.3.1.9). Catalysed by glucose-6-phosphate isomerase: HPTD01_2565, HPTD01_3588.
Step 10: alpha-D-Glucose 6-phosphate <=> beta-D-Glucose 6-phosphate (R02739, EC 5.1.3.15, 5.3.1.9). Catalysed by glucose-6-phosphate 1-epimerase: HPTD01_62; glucose-6-phosphate isomerase: HPTD01_2565, HPTD01_3588.

## Reductive citrate cycle (Arnon-Buchanan cycle) (module M00173, partly present)
Step 1: Acetyl-CoA <=> Pyruvate. Reaction R01196 or R10866. No gene is listed for this step.
Step 2: Pyruvate <=> Phosphoenolpyruvate. ATP + Pyruvate + H2O <=> AMP + Phosphoenolpyruvate + Orthophosphate (R00199, EC 2.7.9.2). Catalysed by pyruvate, water dikinase: HPTD01_3305.
Step 3: Phosphoenolpyruvate <=> Oxaloacetate. Orthophosphate + Oxaloacetate <=> H2O + Phosphoenolpyruvate + CO2 (R00345, EC 4.1.1.31). Catalysed by phosphoenolpyruvate carboxylase: HPTD01_2752.
Step 4: Oxaloacetate <=> (S)-Malate. Reaction R00342 (HPTD01_2415), as in step 8 of module M00982.
Step 5: (S)-Malate <=> Fumarate. Reaction R01082 (HPTD01_3089, HPTD01_3330), as in step 7 of module M00982.
Step 6: Fumarate <=> Succinate. Reaction R02164 (HPTD01_91, HPTD01_90, HPTD01_93, HPTD01_92, HPTD01_2878, HPTD01_2879, HPTD01_2880, HPTD01_2881), as in step 6 of module M00982.
Step 7: Succinate <=> Succinyl-CoA. ATP + Succinate + CoA <=> ADP + Orthophosphate + Succinyl-CoA (R00405, EC 6.2.1.5). Catalysed by succinyl-CoA synthetase alpha subunit: HPTD01_85; succinyl-CoA synthetase beta subunit: HPTD01_86.
Step 8: Succinyl-CoA <=> 2-Oxoglutarate. Reaction R01197. No gene is listed for this step.
Step 9: 2-Oxoglutarate <=> Isocitrate. Isocitrate + NADP+ <=> 2-Oxoglutarate + CO2 + NADPH + H+ (R00267, EC 1.1.1.42). Catalysed by isocitrate dehydrogenase: Isocitrate dehydrogenase [NADP] (EC (HPTD01_40).
Step 10: Isocitrate <=> cis-Aconitate. Isocitrate <=> cis-Aconitate + H2O (R01900, EC 4.2.1.3). Catalysed by aconitate hydratase 2 / 2-methylisocitrate dehydratase: HPTD01_3302; aconitate hydratase A / 2-methylisocitrate dehydratase: HPTD01_1756.
Step 11: cis-Aconitate <=> Citrate. Citrate <=> cis-Aconitate + H2O (R01325, EC 4.2.1.3). Catalysed by aconitate hydratase 2 / 2-methylisocitrate dehydratase: HPTD01_3302; aconitate hydratase A / 2-methylisocitrate dehydratase: HPTD01_1756.
Step 12: Citrate <=> (3S)-Citryl-CoA. Reaction R01322. No gene is listed for this step.
Step 13: (3S)-Citryl-CoA <=> Oxaloacetate + Acetyl-CoA. Reaction R00354. No gene is listed for this step.

## Catechol meta-cleavage, catechol => acetyl-CoA / 4-methylcatechol => propanoyl-CoA (module M00569, partly present)
Step 1: Catechol <=> 2-Hydroxymuconate semialdehyde. Reaction R00816. No gene is listed for this step.
Step 2: 2-Hydroxymuconate semialdehyde <=> 2-Hydroxymuconate. 2-Hydroxymuconate semialdehyde + NAD+ + H2O <=> 2-Hydroxymuconate + NADH + H+ (R02762, EC 1.2.1.85). Catalysed by aminomuconate-semialdehyde/2-hydroxymuconate-6-semialdehyde dehydrogenase: HPTD01_725.
Step 3: 2-Hydroxymuconate <=> gamma-Oxalocrotonate (R03966, EC 5.3.2.6). Catalysed by 4-oxalocrotonate tautomerase: HPTD01_311, HPTD01_3534.
Step 4: gamma-Oxalocrotonate <=> 2-Hydroxy-2,4-pentadienoate. gamma-Oxalocrotonate <=> 2-Hydroxy-2,4-pentadienoate + CO2 (R02602, EC 4.1.1.77). Catalysed by 2-oxo-3-hexenedioate decarboxylase: HPTD01_721.
Step 5: 2-Hydroxy-2,4-pentadienoate <=> 4-Hydroxy-2-oxopentanoate. 2-Hydroxy-2,4-pentadienoate + H2O <=> 4-Hydroxy-2-oxopentanoate (R02601, EC 4.2.1.80). Catalysed by 2-keto-4-pentenoate hydratase: HPTD01_724.
Step 6: 4-Hydroxy-2-oxopentanoate <=> Pyruvate + Acetaldehyde. Acetaldehyde + Pyruvate <=> 4-Hydroxy-2-oxopentanoate (R00750, EC 4.1.3.39). Catalysed by 4-hydroxy 2-oxovalerate aldolase: HPTD01_722.
Step 7: Acetaldehyde <=> Acetyl-CoA. Acetaldehyde + CoA + NAD+ <=> Acetyl-CoA + NADH + H+ (R00228, EC 1.2.1.10). Catalysed by acetaldehyde dehydrogenase: HPTD01_723.
Step 8: New starting compound: 4-Methylcatechol <=> 2-Hydroxy-5-methyl-cis,cis-muconic semialdehyde. Reaction R05295. No gene is listed for this step.
Step 9: 2-Hydroxy-5-methyl-cis,cis-muconic semialdehyde <=> 2-Hydroxy-5-methyl-cis,cis-muconate. 2-Hydroxy-5-methyl-cis,cis-muconic semialdehyde + NAD+ + H2O <=> 2-Hydroxy-5-methyl-cis,cis-muconate + NADH + H+ (R05353, EC 1.2.1.85). Catalysed by aminomuconate-semialdehyde/2-hydroxymuconate-6-semialdehyde dehydrogenase: HPTD01_725.
Step 10: 2-Hydroxy-5-methyl-cis,cis-muconate <=> 2-Oxo-5-methyl-cis-muconate (R05389, EC 5.3.2.6). Catalysed by 4-oxalocrotonate tautomerase: HPTD01_311, HPTD01_3534.
Step 11: 2-Oxo-5-methyl-cis-muconate <=> 2-Hydroxy-cis-hex-2,4-dienoate. 2-Oxo-5-methyl-cis-muconate <=> 2-Hydroxy-cis-hex-2,4-dienoate + CO2 (R05374, EC 4.1.1.77). Catalysed by 2-oxo-3-hexenedioate decarboxylase: HPTD01_721.
Step 12: 2-Hydroxy-cis-hex-2,4-dienoate <=> 4-Hydroxy-2-oxohexanoic acid. Reaction R05864. No gene is listed for this step.
Step 13: 4-Hydroxy-2-oxohexanoic acid <=> Pyruvate + Propanal. Reaction R05298. No gene is listed for this step.
Step 14: Propanal <=> Propanoyl-CoA. Reaction R09097. No gene is listed for this step.

## Phenylacetate degradation, phenylaxetate => acetyl-CoA/succinyl-CoA (module M00878, partly present)
Step 1: Phenylacetic acid <=> Phenylacetyl-CoA. ATP + Phenylacetic acid + CoA <=> AMP + Diphosphate + Phenylacetyl-CoA (R02539, EC 6.2.1.30). Catalysed by phenylacetate-CoA ligase: HPTD01_1432.
Step 2: Phenylacetyl-CoA <=> 2-(1,2-Epoxy-1,2-dihydrophenyl)acetyl-CoA. Phenylacetyl-CoA + Oxygen + NADPH + H+ <=> 2-(1,2-Epoxy-1,2-dihydrophenyl)acetyl-CoA + H2O + NADP+ (R09838, EC 1.14.13.149). Catalysed by ring-1,2-phenylacetyl-CoA epoxidase subunit PaaA: HPTD01_1431; ring-1,2-phenylacetyl-CoA epoxidase subunit PaaB: HPTD01_1430; ring-1,2-phenylacetyl-CoA epoxidase subunit PaaC: HPTD01_1429; ring-1,2-phenylacetyl-CoA epoxidase subunit PaaD: HPTD01_1428; ring-1,2-phenylacetyl-CoA epoxidase subunit PaaE: HPTD01_1427.
Step 3: 2-(1,2-Epoxy-1,2-dihydrophenyl)acetyl-CoA <=> 2-Oxepin-2(3H)-ylideneacetyl-CoA (R09837, EC 5.3.3.18). Catalysed by 2-(1,2-epoxy-1,2-dihydrophenyl)acetyl-CoA isomerase: HPTD01_1436.
Step 4: 2-Oxepin-2(3H)-ylideneacetyl-CoA <=> 3-Oxo-5,6-dehydrosuberyl-CoA semialdehyde. 2-Oxepin-2(3H)-ylideneacetyl-CoA + H2O <=> 3-Oxo-5,6-dehydrosuberyl-CoA semialdehyde (R09836, EC 3.3.2.12). Catalysed by oxepin-CoA hydrolase / 3-oxo-5,6-dehydrosuberyl-CoA semialdehyde dehydrogenase: HPTD01_1426.
Step 5: 3-Oxo-5,6-dehydrosuberyl-CoA semialdehyde <=> 3-Oxo-5,6-dehydrosuberyl-CoA. 3-Oxo-5,6-dehydrosuberyl-CoA semialdehyde + NADP+ + H2O <=> 3-Oxo-5,6-dehydrosuberyl-CoA + NADPH + H+ (R09820, EC 1.2.1.91). Catalysed by oxepin-CoA hydrolase / 3-oxo-5,6-dehydrosuberyl-CoA semialdehyde dehydrogenase: HPTD01_1426.
Step 6: 3-Oxo-5,6-dehydrosuberyl-CoA <=> 5-Carboxy-2-pentenoyl-CoA. 3-Oxo-5,6-dehydrosuberyl-CoA + CoA <=> 5-Carboxy-2-pentenoyl-CoA + Acetyl-CoA (R09839, EC 2.3.1.223). Catalysed by 2-(1,2-epoxy-1,2-dihydrophenyl)acetyl-CoA isomerase: HPTD01_1436.
Step 7: 5-Carboxy-2-pentenoyl-CoA <=> (3S)-3-Hydroxyadipyl-CoA. 5-Carboxy-2-pentenoyl-CoA + H2O <=> (3S)-3-Hydroxyadipyl-CoA (R06942, EC 4.2.1.17). Catalysed by enoyl-CoA hydratase: HPTD01_1437; 3-hydroxyacyl-CoA dehydrogenase / enoyl-CoA hydratase / 3-hydroxybutyryl-CoA epimerase / enoyl-CoA isomerase: HPTD01_3666.
Step 8: (3S)-3-Hydroxyadipyl-CoA <=> 3-Oxoadipyl-CoA. (3S)-3-Hydroxyadipyl-CoA + NAD+ <=> 3-Oxoadipyl-CoA + NADH + H+ (R06941, EC 1.1.1.157, 1.1.1.35). Catalysed by 3-hydroxybutyryl-CoA dehydrogenase: HPTD01_1435, HPTD01_156; 3-hydroxyacyl-CoA dehydrogenase / enoyl-CoA hydratase / 3-hydroxybutyryl-CoA epimerase / enoyl-CoA isomerase: HPTD01_3666.
Step 9: 3-Oxoadipyl-CoA <=> Succinyl-CoA. Succinyl-CoA + Acetyl-CoA <=> CoA + 3-Oxoadipyl-CoA (R00829, EC 2.3.1.16, 2.3.1.174). Catalysed by acetyl-CoA acyltransferase: HPTD01_3665, HPTD01_884; 3-oxoadipyl-CoA thiolase: HPTD01_1433.

## Lysine degradation, bacteria, L-lysine => glutarate => succinate/acetyl-CoA (module M00957, partly present)
Step 1: L-Lysine <=> 5-Aminopentanamide. Reaction R00449. No gene is listed for this step.
Step 2: 5-Aminopentanamide <=> 5-Aminopentanoate. Reaction R02273. No gene is listed for this step.
Step 3: 5-Aminopentanoate <=> 5-Oxopentanoate. 5-Aminopentanoate + 2-Oxoglutarate <=> 5-Oxopentanoate + L-Glutamate (R02274, EC 2.6.1.48). Catalysed by 4-aminobutyrate aminotransferase / (S)-3-amino-2-methylpropionate transaminase / 5-aminovalerate transaminase: HPTD01_1598, HPTD01_443; 5-aminovalerate/4-aminobutyrate aminotransferase: HPTD01_2521.
Step 4: 5-Oxopentanoate <=> Glutarate. 5-Oxopentanoate + NAD+ + H2O <=> Glutarate + NADH + H+ (R02401, EC 1.2.1.20). Catalysed by succinate-semialdehyde dehydrogenase / glutarate-semialdehyde dehydrogenase: HPTD01_1597, HPTD01_2156, HPTD01_2520, HPTD01_2890, HPTD01_2928.
Step 5: Glutarate + 2-Oxoglutarate <=> (S)-2-Hydroxyglutarate + Succinate. Glutarate + 2-Oxoglutarate + Oxygen <=> (S)-2-Hydroxyglutarate + Succinate + CO2 (R12216, EC 1.14.11.64). Catalysed by glutarate dioxygenase: HPTD01_2794.
Step 6: (S)-2-Hydroxyglutarate <=> 2-Oxoglutarate. (S)-2-Hydroxyglutarate + Quinone <=> 2-Oxoglutarate + Hydroquinone (R12217, EC 1.1.5.13). Catalysed by (S)-2-hydroxyglutarate dehydrogenase: HPTD01_2793.
Step 7: From the product of step 4: Glutarate <=> Glutaryl-CoA. Glutarate + Succinyl-CoA <=> Glutaryl-CoA + Succinate (R13035, EC 2.8.3.-). Catalysed by glutaryl-CoA transferase: HPTD01_441.
Step 8: Glutaryl-CoA <=> Crotonoyl-CoA. Glutaryl-CoA + Electron-transferring flavoprotein <=> Crotonoyl-CoA + Reduced electron-transferring flavoprotein + CO2 (R02488, EC 1.3.8.6). Catalysed by glutaryl-CoA dehydrogenase: HPTD01_440.
Step 9: Crotonoyl-CoA <=> (S)-3-Hydroxybutanoyl-CoA. (S)-3-Hydroxybutanoyl-CoA <=> Crotonoyl-CoA + H2O (R03026, EC 4.2.1.17). Catalysed by enoyl-CoA hydratase: HPTD01_1437; 3-hydroxyacyl-CoA dehydrogenase / enoyl-CoA hydratase / 3-hydroxybutyryl-CoA epimerase / enoyl-CoA isomerase: HPTD01_3666.
Step 10: (S)-3-Hydroxybutanoyl-CoA <=> Acetoacetyl-CoA. (S)-3-Hydroxybutanoyl-CoA + NAD+ <=> Acetoacetyl-CoA + NADH + H+ (R01975, EC 1.1.1.35). Catalysed by 3-hydroxyacyl-CoA dehydrogenase / enoyl-CoA hydratase / 3-hydroxybutyryl-CoA epimerase / enoyl-CoA isomerase: HPTD01_3666.
Step 11: Acetoacetyl-CoA <=> Acetyl-CoA. 2 Acetyl-CoA <=> CoA + Acetoacetyl-CoA (R00238, EC 2.3.1.16, 2.3.1.9). Catalysed by acetyl-CoA C-acetyltransferase: HPTD01_3675, HPTD01_3693, HPTD01_792; acetyl-CoA acyltransferase: HPTD01_3665, HPTD01_884.

## Lysine degradation, bacteria, L-lysine => D-lysine => succinate (module M00960, partly present)
Step 1: L-Lysine <=> D-Lysine (R00460, EC 5.1.1.10). Catalysed by amino-acid racemase: HPTD01_144; amino-acid racemase: HPTD01_2527.
Step 2: D-Lysine <=> 6-Amino-2-oxohexanoate (R13034). Catalysed by D-lysine oxidase: HPTD01_3080.
Step 3: 6-Amino-2-oxohexanoate => Delta1-Piperideine-2-carboxylate. 6-Amino-2-oxohexanoate <=> Delta1-Piperideine-2-carboxylate + H2O (R04175). Non-enzymatic.
Step 4: Delta1-Piperideine-2-carboxylate <=> L-Pipecolate. Reaction R02203. No gene is listed for this step.
Step 5: L-Pipecolate <=> (S)-2,3,4,5-Tetrahydropyridine-2-carboxylate. (S)-2,3,4,5-Tetrahydropyridine-2-carboxylate <=> L-Pipecolate (R08414). Catalysed by L-pipecolate oxidase: HPTD01_1462.
Step 6: (S)-2,3,4,5-Tetrahydropyridine-2-carboxylate => L-2-Aminoadipate 6-semialdehyde. Reaction R02317. No gene is listed for this step.
Step 7: L-2-Aminoadipate 6-semialdehyde <=> L-2-Aminoadipate (R13037). Catalysed by L-aminoadipate-semialdehyde dehydrogenase: HPTD01_1464.
Step 8: L-2-Aminoadipate <=> 2-Oxoadipate. L-2-Aminoadipate + 2-Oxoglutarate <=> 2-Oxoadipate + L-Glutamate (R01939, EC 2.6.1.39). Catalysed by 2-aminoadipate transaminase: HPTD01_1459.
Step 9: 2-Oxoadipate <=> (R)-2-Hydroxyglutarate. 2-Oxoadipate + Oxygen <=> (R)-2-Hydroxyglutarate + CO2 (R13011, EC 1.13.11.93). Catalysed by 2-oxoadipate dioxygenase/decarboxylase: HPTD01_1461.
Step 10: (R)-2-Hydroxyglutarate <=> 2-Oxoglutarate (R13036, EC 1.1.-.-). Catalysed by (R)-2-hydroxyglutarate dehydrogenase: HPTD01_1460, HPTD01_3753, HPTD01_3762.
Step 11: 2-Oxoglutarate <=> Succinate. Reaction R12216 (HPTD01_2794), as in step 5 of module M00957.

## Formaldehyde assimilation, serine pathway (module M00346, partly present)
Step 1: Glycine <=> L-Serine. 5,10-Methylenetetrahydrofolate + Glycine + H2O <=> Tetrahydrofolate + L-Serine (R00945, EC 2.1.2.1). Catalysed by glycine hydroxymethyltransferase: HPTD01_2370, HPTD01_736.
Step 2: L-Serine <=> Hydroxypyruvate. Reaction R00588. No gene is listed for this step.
Step 3: Hydroxypyruvate <=> D-Glycerate. D-Glycerate + NAD+ <=> Hydroxypyruvate + NADH + H+ (R01388, EC 1.1.1.29, 1.1.1.81). Catalysed by glycerate dehydrogenase: HPTD01_3095; glyoxylate/hydroxypyruvate reductase: HPTD01_1997, HPTD01_3370.
Step 4: D-Glycerate <=> 2-Phospho-D-glycerate. D-Glycerate + ATP <=> 2-Phospho-D-glycerate + ADP (R08572, EC 2.7.1.165). Catalysed by glycerate 2-kinase: HPTD01_1812; glycerate 2-kinase: HPTD01_3615.
Step 5: 2-Phospho-D-glycerate <=> Phosphoenolpyruvate. 2-Phospho-D-glycerate <=> Phosphoenolpyruvate + H2O (R00658, EC 4.2.1.11). Catalysed by enolase 1/2/3: HPTD01_423.
Step 6: Phosphoenolpyruvate <=> Oxaloacetate. Reaction R00345 (HPTD01_2752), as in step 3 of module M00173.
Step 7: Oxaloacetate <=> (S)-Malate. Reaction R00342 (HPTD01_2415), as in step 8 of module M00982.
Step 8: (S)-Malate <=> L-Malyl-CoA. Reaction R01256. No gene is listed for this step.
Step 9: L-Malyl-CoA <=> Glyoxylate. Reaction R00473. No gene is listed for this step.
Step 10: Glyoxylate <=> Glycine. Reaction R00588. No gene is listed for this step.

## Assimilatory sulfate reduction, sulfate => H2S (module M00176, partly present)
Step 1: Sulfate <=> Adenylyl sulfate. ATP + Sulfate <=> Diphosphate + Adenylyl sulfate (R00529, EC 2.7.7.4). Catalysed by bifunctional enzyme CysN/CysC: HPTD01_2472; sulfate adenylyltransferase subunit 1: HPTD01_2555; sulfate adenylyltransferase subunit 2: HPTD01_2471, HPTD01_2554.
Step 2: Adenylyl sulfate <=> 3'-Phosphoadenylyl sulfate. ATP + Adenylyl sulfate <=> ADP + 3'-Phosphoadenylyl sulfate (R00509, EC 2.7.1.25). Catalysed by bifunctional enzyme CysN/CysC: HPTD01_2472.
Step 3: 3'-Phosphoadenylyl sulfate <=> Sulfite. Thioredoxin + 3'-Phosphoadenylyl sulfate <=> Thioredoxin disulfide + Sulfite + Adenosine 3',5'-bisphosphate (R02021, EC 1.8.4.8). Catalysed by phosphoadenosine phosphosulfate reductase: HPTD01_3746.
Step 4: Sulfite <=> Hydrogen sulfide. Hydrogen sulfide + 3 NADP+ + 3 H2O <=> Sulfite + 3 NADPH + 3 H+ (R00858, EC 1.8.1.2). Catalysed by sulfite reductase (NADPH) hemoprotein beta-component: HPTD01_3141.

## Dimethylsulfoniopropionate (DMSP) degradation, cleavage pathway, DMSP => acetyl-CoA (module M00991, partly present)
Step 1: S,S-Dimethyl-beta-propiothetin <=> Dimethyl sulfide + 3-Hydroxypropanoate. Reaction R13452. No gene is listed for this step.
Step 2: 3-Hydroxypropanoate <=> 3-Oxopropanoate (R13457). Catalysed by 3-hydroxypropionate dehydrogenase: HPTD01_2160.
Step 3: 3-Oxopropanoate <=> Acetyl-CoA. 3-Oxopropanoate + CoA + NAD+ <=> Acetyl-CoA + CO2 + NADH + H+ (R00705, EC 1.2.1.18, 1.2.1.27). Catalysed by malonate-semialdehyde dehydrogenase (acetylating) / methylmalonate-semialdehyde dehydrogenase: HPTD01_1555, HPTD01_1604, HPTD01_2159, HPTD01_2219. Alternatively: 3-Oxopropanoate + CoA + NADP+ <=> Acetyl-CoA + CO2 + NADPH + H+ (R00706, EC 1.2.1.18). Catalysed by malonate-semialdehyde dehydrogenase (acetylating) / methylmalonate-semialdehyde dehydrogenase: HPTD01_1555, HPTD01_1604, HPTD01_2159, HPTD01_2219.

## Dimethylsulfoniopropionate (DMSP) degradation, demethylation pathway, DMSP => methanethiol (module M00990, partly present)
Step 1: S,S-Dimethyl-beta-propiothetin <=> 3-(Methylthio)propanoate. Reaction R10333. No gene is listed for this step.
Step 2: 3-(Methylthio)propanoate <=> 3-(Methylthio)propanoyl-CoA. ATP + 3-(Methylthio)propanoate + CoA <=> AMP + Diphosphate + 3-(Methylthio)propanoyl-CoA (R10820, EC 6.2.1.44). Catalysed by 3-(methylthio)propionyl---CoA ligase: HPTD01_157, HPTD01_586.
Step 3: 3-(Methylthio)propanoyl-CoA <=> 3-(Methylthio)acryloyl-CoA. 3-(Methylthio)propanoyl-CoA + Acceptor <=> 3-(Methylthio)acryloyl-CoA + Reduced acceptor (R11130, EC 1.3.99.41). Catalysed by 3-(methylsulfanyl)propanoyl-CoA dehydrogenase: HPTD01_159, HPTD01_3689.
Step 4: 3-(Methylthio)acryloyl-CoA <=> Methanethiol + Acetaldehyde. Reaction R10936. No gene is listed for this step.

## Further reactions
  Acetyl-CoA <=> Malonyl-CoA. ATP + Acetyl-CoA + HCO3- <=> ADP + Orthophosphate + Malonyl-CoA (R00742, EC 6.4.1.2). Catalysed by acetyl-CoA carboxylase, biotin carboxylase subunit: HPTD01_2933; acetyl-CoA carboxylase carboxyl transferase subunit alpha: HPTD01_619; acetyl-CoA carboxylase carboxyl transferase subunit beta: HPTD01_3352; acetyl-CoA carboxylase biotin carboxyl carrier protein: HPTD01_2934.
  3-Hydroxypropionyl-CoA <=> Propenoyl-CoA. 3-Hydroxypropionyl-CoA <=> Propenoyl-CoA + H2O (R03045, EC 4.2.1.17). Catalysed by enoyl-CoA hydratase: HPTD01_1437; 3-hydroxyacyl-CoA dehydrogenase / enoyl-CoA hydratase / 3-hydroxybutyryl-CoA epimerase / enoyl-CoA isomerase: HPTD01_3666.
  Oxaloacetate + Acetyl-CoA <=> Citrate. Citrate + CoA <=> Acetyl-CoA + H2O + Oxaloacetate (R00351, EC 2.3.3.1, 2.3.3.5). Catalysed by citrate synthase: HPTD01_94; 2-methylcitrate synthase: HPTD01_3742.
  Isocitrate <=> Oxalosuccinate. Isocitrate + NADP+ <=> Oxalosuccinate + NADPH + H+ (R01899, EC 1.1.1.42). Catalysed by isocitrate dehydrogenase: Isocitrate dehydrogenase [NADP] (EC.
  Oxalosuccinate <=> 2-Oxoglutarate. Oxalosuccinate <=> 2-Oxoglutarate + CO2 (R00268, EC 1.1.1.42). Catalysed by isocitrate dehydrogenase: Isocitrate dehydrogenase [NADP] (EC.
  2-Oxoglutarate <=> L-Glutamate. L-Glutamate + NADP+ + H2O <=> 2-Oxoglutarate + Ammonia + NADPH + H+ (R00248, EC 1.4.1.13, 1.4.1.3, 1.4.1.4). Catalysed by glutamate dehydrogenase (NAD(P)+): HPTD01_289; glutamate dehydrogenase (NADP+): HPTD01_2489; glutamate synthase (NADPH) large chain: HPTD01_427; glutamate synthase (NADPH) small chain: HPTD01_426.
  trans-3-Hydroxycinnamate <=> trans-2,3-Dihydroxycinnamate. trans-3-Hydroxycinnamate + Oxygen + NADH + H+ <=> trans-2,3-Dihydroxycinnamate + H2O + NAD+ (R06787, EC 1.14.13.127). Catalysed by 3-(3-hydroxy-phenyl)propionate hydroxylase: HPTD01_1408, HPTD01_1419.
  Acetate <=> Acetyl-CoA. ATP + Acetate + CoA <=> AMP + Diphosphate + Acetyl-CoA (R00235, EC 6.2.1.1). Catalysed by acetyl-CoA synthetase: HPTD01_1915, HPTD01_3691.
  10-Formyltetrahydrofolate <=> 5,10-Methenyltetrahydrofolate. 5,10-Methenyltetrahydrofolate + H2O <=> 10-Formyltetrahydrofolate + H+ (R01655, EC 3.5.4.9). Catalysed by methylenetetrahydrofolate dehydrogenase (NADP+) / methenyltetrahydrofolate cyclohydrolase: HPTD01_3079, HPTD01_589.
  5,10-Methenyltetrahydrofolate <=> 5,10-Methylenetetrahydrofolate. 5,10-Methylenetetrahydrofolate + NADP+ <=> 5,10-Methenyltetrahydrofolate + NADPH (R01220, EC 1.5.1.5). Catalysed by methylenetetrahydrofolate dehydrogenase (NADP+) / methenyltetrahydrofolate cyclohydrolase: HPTD01_3079, HPTD01_589.
